One subsystem of Shewanella_baltica_S14_bc11_testmultiplegenomes (TheMEMOLab/SalmonMicrobialGenomeAtlas_SMGA), a genome-scale metabolic model of Shewanella baltica: 11 reactions and 8 genes.

- D-Erythrose 4-phosphate + H2O + NAD+ <-> 4-Phospho-D-erythronate + 2 H+ + NADH in the cytosol. Erythrose 4-phosphate dehydrogenase (EC 1.2.1.72), encoded by Shewanella_baltica_S14_bc11__testmultiplegenomes.RAST.CDS.864.
- 4-Phospho-D-erythronate + NAD+ <-> H+ + NADH + 2-Oxo-3-hydroxy-4-phosphobutanoate in the cytosol. Erythronate 4-phosphate (4per) dehydrogenase (EC 1.1.1.290), encoded by Shewanella_baltica_S14_bc11__testmultiplegenomes.RAST.CDS.1613.
- L-glutamate + 2-Oxo-3-hydroxy-4-phosphobutanoate <-> 2-Oxoglutarate + O-Phospho-4-hydroxy-L-threonine in the cytosol. O-Phospho-4-hydroxy-L-threonine:2-oxoglutarate aminotransferase (EC 2.6.1.52), encoded by Shewanella_baltica_S14_bc11__testmultiplegenomes.RAST.CDS.2323.
- H2O + O-Phospho-4-hydroxy-L-threonine -> 4-Hydroxy-L-threonine + phosphate in the cytosol. 4-Hydroxy-L-threonine synthase (EC 4.2.3, 4.2.3.1), encoded by Shewanella_baltica_S14_bc11__testmultiplegenomes.RAST.CDS.1212.
- NAD+ + O-Phospho-4-hydroxy-L-threonine <-> 2-Amino-3-oxo-4-phosphonooxybutyrate + H+ + NADH in the cytosol. NAD-dependent threonine 4-phosphate dehydrogenase, encoded by Shewanella_baltica_S14_bc11__testmultiplegenomes.RAST.CDS.3516.
- NAD+ + O-Phospho-4-hydroxy-L-threonine <-> 3-Amino-2-oxopropyl phosphate + CO2 + NADH in the cytosol. 4-(phosphonooxy)threonine:NAD oxidoreductase, encoded by Shewanella_baltica_S14_bc11__testmultiplegenomes.RAST.CDS.3516.
- 3-Amino-2-oxopropyl phosphate + 1-deoxy-D-xylulose 5-phosphate -> 2 H2O + H+ + Pyridoxine 5-phosphate + phosphate in the cytosol. pyridoxine 5-phosphate synthase, encoded by Shewanella_baltica_S14_bc11__testmultiplegenomes.RAST.CDS.3303.
- O2 + Pyridoxine 5-phosphate -> Hydrogen peroxide + Pyridoxal 5-phosphate in the cytosol. Pyridoxine 5-Phosphate Oxidase, encoded by Shewanella_baltica_S14_bc11__testmultiplegenomes.RAST.CDS.2731.
- H2O + Pyridoxal 5-phosphate -> phosphate + Pyridoxal in the cytosol. Pyridoxal 5-Phosphate Phosphatase (EC 3.1.3.74), encoded by Shewanella_baltica_S14_bc11__testmultiplegenomes.RAST.CDS.2766.
- NAD+ + Pyridoxine 5-phosphate -> H+ + NADH + Pyridoxal 5-phosphate in the cytosol. pyridoxine 5-phosphate oxidase (anaerboic, no gene assigned.
- H2O + O2 + Pyridoxamine 5-phosphate -> Hydrogen peroxide + Ammonium + Pyridoxal 5-phosphate in the cytosol. Pyridoxamine 5-Phosphate Oxidase, encoded by Shewanella_baltica_S14_bc11__testmultiplegenomes.RAST.CDS.2731.

Subsystem: Vitamin B6 metabolism